A KEGG organism pathway
Organism: Cedecea neteri ND14a (Prokaryotes > Bacteria > Enterobacteria > Cedecea) (part 1 of 10)
The steps and any description are KEGG's general ones. This genome's genes are matched to them by orthology.

Reaction sequence 1:
1) Acetyl-[acyl-carrier protein] + Malonyl-[acyl-carrier protein] <=> Acetoacetyl-[acp]. Acetyl-[acyl-carrier protein] + Malonyl-[acyl-carrier protein] <=> Acetoacetyl-[acp] + CO2 + Acyl-carrier protein (R04355, EC 2.3.1.179, 2.3.1.41). Catalysed by 3-oxoacyl-[acyl-carrier-protein] synthase I: LH86_20425; 3-oxoacyl-[acyl-carrier-protein] synthase II: LH86_01515, LH86_13030.
2) Acetoacetyl-[acp] <=> (3R)-3-Hydroxybutanoyl-[acyl-carrier protein]. (3R)-3-Hydroxybutanoyl-[acyl-carrier protein] + NADP+ <=> Acetoacetyl-[acp] + NADPH + H+ (R04533, EC 1.1.1.100). Catalysed by 3-oxoacyl-[acyl-carrier protein] reductase: fabG (LH86_13020), LH86_16110.
3) (3R)-3-Hydroxybutanoyl-[acyl-carrier protein] <=> But-2-enoyl-[acyl-carrier protein]. (3R)-3-Hydroxybutanoyl-[acyl-carrier protein] <=> But-2-enoyl-[acyl-carrier protein] + H2O (R04428, EC 4.2.1.59). Catalysed by 3-hydroxyacyl-[acyl-carrier protein] dehydratase / trans-2-decenoyl-[acyl-carrier protein] isomerase: LH86_12360; 3-hydroxyacyl-[acyl-carrier-protein] dehydratase: LH86_09380.
4) But-2-enoyl-[acyl-carrier protein] <=> Butyryl-[acp]. Butyryl-[acp] + NAD+ <=> But-2-enoyl-[acyl-carrier protein] + NADH + H+ (R04429, EC 1.3.1.9). Catalysed by enoyl-[acyl-carrier protein] reductase I: LH86_16845. Alternatively: Butyryl-[acp] + NADP+ <=> But-2-enoyl-[acyl-carrier protein] + NADPH + H+ (R04430, EC 1.3.1.10). Catalysed by enoyl-[acyl-carrier protein] reductase I: LH86_16845.
5) Butyryl-[acp] + Malonyl-[acyl-carrier protein] <=> 3-Oxohexanoyl-[acp]. Butyryl-[acp] + Malonyl-[acyl-carrier protein] <=> 3-Oxohexanoyl-[acp] + CO2 + Acyl-carrier protein (R04952, EC 2.3.1.179, 2.3.1.41). Catalysed by 3-oxoacyl-[acyl-carrier-protein] synthase I: LH86_20425; 3-oxoacyl-[acyl-carrier-protein] synthase II: LH86_01515, LH86_13030.
6) 3-Oxohexanoyl-[acp] <=> (3R)-3-Hydroxyhexanoyl-[acyl-carrier protein]. (3R)-3-Hydroxyhexanoyl-[acyl-carrier protein] + NADP+ <=> 3-Oxohexanoyl-[acp] + NADPH + H+ (R04953, EC 1.1.1.100). Catalysed by 3-oxoacyl-[acyl-carrier protein] reductase: fabG, LH86_16110.
7) (3R)-3-Hydroxyhexanoyl-[acyl-carrier protein] <=> trans-Hex-2-enoyl-[acp]. (3R)-3-Hydroxyhexanoyl-[acyl-carrier protein] <=> trans-Hex-2-enoyl-[acp] + H2O (R04954, EC 4.2.1.59). Catalysed by 3-hydroxyacyl-[acyl-carrier protein] dehydratase / trans-2-decenoyl-[acyl-carrier protein] isomerase: LH86_12360; 3-hydroxyacyl-[acyl-carrier-protein] dehydratase: LH86_09380.
8) trans-Hex-2-enoyl-[acp] <=> Hexanoyl-[acp]. Hexanoyl-[acp] + NAD+ <=> trans-Hex-2-enoyl-[acp] + NADH + H+ (R04955, EC 1.3.1.9). Catalysed by enoyl-[acyl-carrier protein] reductase I: LH86_16845. Alternatively: Hexanoyl-[acp] + NADP+ <=> trans-Hex-2-enoyl-[acp] + NADPH + H+ (R04956, EC 1.3.1.10). Catalysed by enoyl-[acyl-carrier protein] reductase I: LH86_16845.
9) Hexanoyl-[acp] + Malonyl-[acyl-carrier protein] <=> 3-Oxooctanoyl-[acp]. Hexanoyl-[acp] + Malonyl-[acyl-carrier protein] <=> 3-Oxooctanoyl-[acp] + CO2 + Acyl-carrier protein (R04957, EC 2.3.1.179, 2.3.1.41). Catalysed by 3-oxoacyl-[acyl-carrier-protein] synthase I: LH86_20425; 3-oxoacyl-[acyl-carrier-protein] synthase II: LH86_01515, LH86_13030.
10) 3-Oxooctanoyl-[acp] <=> (3R)-3-Hydroxyoctanoyl-[acyl-carrier protein]. (3R)-3-Hydroxyoctanoyl-[acyl-carrier protein] + NADP+ <=> 3-Oxooctanoyl-[acp] + NADPH + H+ (R04536, EC 1.1.1.100). Catalysed by 3-oxoacyl-[acyl-carrier protein] reductase: fabG, LH86_16110.
11) (3R)-3-Hydroxyoctanoyl-[acyl-carrier protein] <=> trans-Oct-2-enoyl-[acp]. (3R)-3-Hydroxyoctanoyl-[acyl-carrier protein] <=> trans-Oct-2-enoyl-[acp] + H2O (R04537, EC 4.2.1.59). Catalysed by 3-hydroxyacyl-[acyl-carrier protein] dehydratase / trans-2-decenoyl-[acyl-carrier protein] isomerase: LH86_12360; 3-hydroxyacyl-[acyl-carrier-protein] dehydratase: LH86_09380.
12) trans-Oct-2-enoyl-[acp] <=> Octanoyl-[acp]. Octanoyl-[acp] + NAD+ <=> trans-Oct-2-enoyl-[acp] + NADH + H+ (R04958, EC 1.3.1.9). Catalysed by enoyl-[acyl-carrier protein] reductase I: LH86_16845. Alternatively: Octanoyl-[acp] + NADP+ <=> trans-Oct-2-enoyl-[acp] + NADPH + H+ (R04959, EC 1.3.1.10). Catalysed by enoyl-[acyl-carrier protein] reductase I: LH86_16845.
13) Octanoyl-[acp] + Malonyl-[acyl-carrier protein] <=> 3-Oxodecanoyl-[acp]. Octanoyl-[acp] + Malonyl-[acyl-carrier protein] <=> 3-Oxodecanoyl-[acp] + CO2 + Acyl-carrier protein (R04960, EC 2.3.1.179, 2.3.1.41). Catalysed by 3-oxoacyl-[acyl-carrier-protein] synthase I: LH86_20425; 3-oxoacyl-[acyl-carrier-protein] synthase II: LH86_01515, LH86_13030.
14) 3-Oxodecanoyl-[acp] <=> (3R)-3-Hydroxydecanoyl-[acyl-carrier protein]. (3R)-3-Hydroxydecanoyl-[acyl-carrier protein] + NADP+ <=> 3-Oxodecanoyl-[acp] + NADPH (R04534, EC 1.1.1.100). Catalysed by 3-oxoacyl-[acyl-carrier protein] reductase: fabG, LH86_16110.
15) (3R)-3-Hydroxydecanoyl-[acyl-carrier protein] <=> trans-Dec-2-enoyl-[acp]. (3R)-3-Hydroxydecanoyl-[acyl-carrier protein] <=> trans-Dec-2-enoyl-[acp] + H2O (R04535, EC 4.2.1.59). Catalysed by 3-hydroxyacyl-[acyl-carrier protein] dehydratase / trans-2-decenoyl-[acyl-carrier protein] isomerase: LH86_12360; 3-hydroxyacyl-[acyl-carrier-protein] dehydratase: LH86_09380.
16) trans-Dec-2-enoyl-[acp] <=> Decanoyl-[acp]. Decanoyl-[acp] + NAD+ <=> trans-Dec-2-enoyl-[acp] + NADH + H+ (R04961, EC 1.3.1.9). Catalysed by enoyl-[acyl-carrier protein] reductase I: LH86_16845. Alternatively: Decanoyl-[acp] + NADP+ <=> trans-Dec-2-enoyl-[acp] + NADPH + H+ (R04962, EC 1.3.1.10). Catalysed by enoyl-[acyl-carrier protein] reductase I: LH86_16845.
17) Decanoyl-[acp] + Malonyl-[acyl-carrier protein] <=> 3-Oxododecanoyl-[acp]. Decanoyl-[acp] + Malonyl-[acyl-carrier protein] <=> 3-Oxododecanoyl-[acp] + CO2 + Acyl-carrier protein (R04963, EC 2.3.1.179, 2.3.1.41). Catalysed by 3-oxoacyl-[acyl-carrier-protein] synthase I: LH86_20425; 3-oxoacyl-[acyl-carrier-protein] synthase II: LH86_01515, LH86_13030.
18) 3-Oxododecanoyl-[acp] <=> (3R)-3-Hydroxydodecanoyl-[acyl-carrier protein]. (3R)-3-Hydroxydodecanoyl-[acyl-carrier protein] + NADP+ <=> 3-Oxododecanoyl-[acp] + NADPH + H+ (R04964, EC 1.1.1.100). Catalysed by 3-oxoacyl-[acyl-carrier protein] reductase: fabG, LH86_16110.
19) (3R)-3-Hydroxydodecanoyl-[acyl-carrier protein] <=> trans-Dodec-2-enoyl-[acp]. (3R)-3-Hydroxydodecanoyl-[acyl-carrier protein] <=> trans-Dodec-2-enoyl-[acp] + H2O (R04965, EC 4.2.1.59). Catalysed by 3-hydroxyacyl-[acyl-carrier protein] dehydratase / trans-2-decenoyl-[acyl-carrier protein] isomerase: LH86_12360; 3-hydroxyacyl-[acyl-carrier-protein] dehydratase: LH86_09380.
20) trans-Dodec-2-enoyl-[acp] <=> Dodecanoyl-[acyl-carrier protein]. Dodecanoyl-[acyl-carrier protein] + NAD+ <=> trans-Dodec-2-enoyl-[acp] + NADH + H+ (R04724, EC 1.3.1.9). Catalysed by enoyl-[acyl-carrier protein] reductase I: LH86_16845. Alternatively: Dodecanoyl-[acyl-carrier protein] + NADP+ <=> trans-Dodec-2-enoyl-[acp] + NADPH + H+ (R04725, EC 1.3.1.10). Catalysed by enoyl-[acyl-carrier protein] reductase I: LH86_16845.
21) Dodecanoyl-[acyl-carrier protein] + Malonyl-[acyl-carrier protein] <=> 3-Oxotetradecanoyl-[acp]. Dodecanoyl-[acyl-carrier protein] + Malonyl-[acyl-carrier protein] <=> 3-Oxotetradecanoyl-[acp] + CO2 + Acyl-carrier protein (R04726, EC 2.3.1.179, 2.3.1.41). Catalysed by 3-oxoacyl-[acyl-carrier-protein] synthase I: LH86_20425; 3-oxoacyl-[acyl-carrier-protein] synthase II: LH86_01515, LH86_13030.
22) 3-Oxotetradecanoyl-[acp] <=> (3R)-3-Hydroxytetradecanoyl-[acyl-carrier protein]. (3R)-3-Hydroxytetradecanoyl-[acyl-carrier protein] + NADP+ <=> 3-Oxotetradecanoyl-[acp] + NADPH + H+ (R04566, EC 1.1.1.100). Catalysed by 3-oxoacyl-[acyl-carrier protein] reductase: fabG, LH86_16110.
23) (3R)-3-Hydroxytetradecanoyl-[acyl-carrier protein] <=> trans-Tetradec-2-enoyl-[acp]. (3R)-3-Hydroxytetradecanoyl-[acyl-carrier protein] <=> trans-Tetradec-2-enoyl-[acp] + H2O (R04568, EC 4.2.1.59). Catalysed by 3-hydroxyacyl-[acyl-carrier protein] dehydratase / trans-2-decenoyl-[acyl-carrier protein] isomerase: LH86_12360; 3-hydroxyacyl-[acyl-carrier-protein] dehydratase: LH86_09380.
24) trans-Tetradec-2-enoyl-[acp] <=> Tetradecanoyl-[acp]. Tetradecanoyl-[acp] + NAD+ <=> trans-Tetradec-2-enoyl-[acp] + NADH + H+ (R04966, EC 1.3.1.9). Catalysed by enoyl-[acyl-carrier protein] reductase I: LH86_16845. Alternatively: Tetradecanoyl-[acp] + NADP+ <=> trans-Tetradec-2-enoyl-[acp] + NADPH + H+ (R04967, EC 1.3.1.10). Catalysed by enoyl-[acyl-carrier protein] reductase I: LH86_16845.
25) Tetradecanoyl-[acp] + Malonyl-[acyl-carrier protein] <=> 3-Oxohexadecanoyl-[acp]. Tetradecanoyl-[acp] + Malonyl-[acyl-carrier protein] <=> 3-Oxohexadecanoyl-[acp] + CO2 + Acyl-carrier protein (R04968, EC 2.3.1.179, 2.3.1.41). Catalysed by 3-oxoacyl-[acyl-carrier-protein] synthase I: LH86_20425; 3-oxoacyl-[acyl-carrier-protein] synthase II: LH86_01515, LH86_13030.
26) 3-Oxohexadecanoyl-[acp] <=> (3R)-3-Hydroxypalmitoyl-[acyl-carrier protein]. (3R)-3-Hydroxypalmitoyl-[acyl-carrier protein] + NADP+ <=> 3-Oxohexadecanoyl-[acp] + NADPH + H+ (R04543, EC 1.1.1.100). Catalysed by 3-oxoacyl-[acyl-carrier protein] reductase: fabG, LH86_16110.
27) (3R)-3-Hydroxypalmitoyl-[acyl-carrier protein] <=> trans-Hexadec-2-enoyl-[acp]. (3R)-3-Hydroxypalmitoyl-[acyl-carrier protein] <=> trans-Hexadec-2-enoyl-[acp] + H2O (R04544, EC 4.2.1.59). Catalysed by 3-hydroxyacyl-[acyl-carrier protein] dehydratase / trans-2-decenoyl-[acyl-carrier protein] isomerase: LH86_12360; 3-hydroxyacyl-[acyl-carrier-protein] dehydratase: LH86_09380.
28) trans-Hexadec-2-enoyl-[acp] <=> Hexadecanoyl-[acp]. Hexadecanoyl-[acp] + NAD+ <=> trans-Hexadec-2-enoyl-[acp] + NADH + H+ (R04969, EC 1.3.1.9). Catalysed by enoyl-[acyl-carrier protein] reductase I: LH86_16845. Alternatively: Hexadecanoyl-[acp] + NADP+ <=> trans-Hexadec-2-enoyl-[acp] + NADPH + H+ (R04970, EC 1.3.1.10). Catalysed by enoyl-[acyl-carrier protein] reductase I: LH86_16845.

Reaction sequence 2 (genes listed for only part of it):
1) Palmitoyl-CoA <=> trans-Hexadec-2-enoyl-CoA. Palmitoyl-CoA + FAD <=> trans-Hexadec-2-enoyl-CoA + FADH2 (R01279, EC 1.3.99.-). Catalysed by acyl-CoA dehydrogenase: fadE (LH86_09635).
2) trans-Hexadec-2-enoyl-CoA <=> (S)-3-Hydroxyhexadecanoyl-CoA. (S)-3-Hydroxyhexadecanoyl-CoA <=> trans-Hexadec-2-enoyl-CoA + H2O (R04738, EC 4.2.1.17). Catalysed by enoyl-CoA hydratase: LH86_15470; 3-hydroxyacyl-CoA dehydrogenase / enoyl-CoA hydratase / 3-hydroxybutyryl-CoA epimerase: fadJ (LH86_20475); 3-hydroxyacyl-CoA dehydrogenase / enoyl-CoA hydratase / 3-hydroxybutyryl-CoA epimerase / enoyl-CoA isomerase: fadB (LH86_06215).
3) (S)-3-Hydroxyhexadecanoyl-CoA <=> 3-Oxopalmitoyl-CoA. (S)-3-Hydroxyhexadecanoyl-CoA + NAD+ <=> 3-Oxopalmitoyl-CoA + NADH + H+ (R04737, EC 1.1.1.35). Catalysed by 3-hydroxyacyl-CoA dehydrogenase / enoyl-CoA hydratase / 3-hydroxybutyryl-CoA epimerase: fadJ; 3-hydroxyacyl-CoA dehydrogenase / enoyl-CoA hydratase / 3-hydroxybutyryl-CoA epimerase / enoyl-CoA isomerase: fadB.
4) 3-Oxopalmitoyl-CoA <=> Tetradecanoyl-CoA + Acetyl-CoA. Tetradecanoyl-CoA + Acetyl-CoA <=> CoA + 3-Oxopalmitoyl-CoA (R03991, EC 2.3.1.16). Catalysed by acetyl-CoA acyltransferase: fadA (LH86_06210), fadI (LH86_20480).
5) Tetradecanoyl-CoA <=> trans-Tetradec-2-enoyl-CoA. Tetradecanoyl-CoA + FAD <=> trans-Tetradec-2-enoyl-CoA + FADH2 (R03990, EC 1.3.99.-). Catalysed by acyl-CoA dehydrogenase: fadE.
6) trans-Tetradec-2-enoyl-CoA <=> (S)-3-Hydroxytetradecanoyl-CoA. (S)-3-Hydroxytetradecanoyl-CoA <=> trans-Tetradec-2-enoyl-CoA + H2O (R04740, EC 4.2.1.17). Catalysed by enoyl-CoA hydratase: LH86_15470; 3-hydroxyacyl-CoA dehydrogenase / enoyl-CoA hydratase / 3-hydroxybutyryl-CoA epimerase: fadJ; 3-hydroxyacyl-CoA dehydrogenase / enoyl-CoA hydratase / 3-hydroxybutyryl-CoA epimerase / enoyl-CoA isomerase: fadB.
7) (S)-3-Hydroxytetradecanoyl-CoA <=> 3-Oxotetradecanoyl-CoA. (S)-3-Hydroxytetradecanoyl-CoA + NAD+ <=> 3-Oxotetradecanoyl-CoA + NADH (R04739, EC 1.1.1.35). Catalysed by 3-hydroxyacyl-CoA dehydrogenase / enoyl-CoA hydratase / 3-hydroxybutyryl-CoA epimerase: fadJ; 3-hydroxyacyl-CoA dehydrogenase / enoyl-CoA hydratase / 3-hydroxybutyryl-CoA epimerase / enoyl-CoA isomerase: fadB.
8) 3-Oxotetradecanoyl-CoA <=> Lauroyl-CoA + Acetyl-CoA. Lauroyl-CoA + Acetyl-CoA <=> CoA + 3-Oxotetradecanoyl-CoA (R03858, EC 2.3.1.16). Catalysed by acetyl-CoA acyltransferase: fadA, fadI.
9) Lauroyl-CoA <=> 2-trans-Dodecenoyl-CoA. Lauroyl-CoA + FAD <=> 2-trans-Dodecenoyl-CoA + FADH2 (R03857, EC 1.3.99.-). Catalysed by acyl-CoA dehydrogenase: fadE.
10) 2-trans-Dodecenoyl-CoA <=> (S)-3-Hydroxydodecanoyl-CoA. (S)-3-Hydroxydodecanoyl-CoA <=> 2-trans-Dodecenoyl-CoA + H2O (R04170, EC 4.2.1.17). Catalysed by enoyl-CoA hydratase: LH86_15470; 3-hydroxyacyl-CoA dehydrogenase / enoyl-CoA hydratase / 3-hydroxybutyryl-CoA epimerase: fadJ; 3-hydroxyacyl-CoA dehydrogenase / enoyl-CoA hydratase / 3-hydroxybutyryl-CoA epimerase / enoyl-CoA isomerase: fadB.
11) (S)-3-Hydroxydodecanoyl-CoA <=> 3-Oxododecanoyl-CoA. (S)-3-Hydroxydodecanoyl-CoA + NAD+ <=> 3-Oxododecanoyl-CoA + NADH + H+ (R04741, EC 1.1.1.35). Catalysed by 3-hydroxyacyl-CoA dehydrogenase / enoyl-CoA hydratase / 3-hydroxybutyryl-CoA epimerase: fadJ; 3-hydroxyacyl-CoA dehydrogenase / enoyl-CoA hydratase / 3-hydroxybutyryl-CoA epimerase / enoyl-CoA isomerase: fadB.
12) 3-Oxododecanoyl-CoA <=> Decanoyl-CoA + Acetyl-CoA. Decanoyl-CoA + Acetyl-CoA <=> CoA + 3-Oxododecanoyl-CoA (R04742, EC 2.3.1.16). Catalysed by acetyl-CoA acyltransferase: fadA, fadI.
13) Decanoyl-CoA <=> trans-Dec-2-enoyl-CoA. Decanoyl-CoA + FAD <=> trans-Dec-2-enoyl-CoA + FADH2 (R04754, EC 1.3.99.-). Catalysed by acyl-CoA dehydrogenase: fadE.
14) trans-Dec-2-enoyl-CoA <=> (S)-Hydroxydecanoyl-CoA. (S)-Hydroxydecanoyl-CoA <=> trans-Dec-2-enoyl-CoA + H2O (R04744, EC 4.2.1.17). Catalysed by enoyl-CoA hydratase: LH86_15470; 3-hydroxyacyl-CoA dehydrogenase / enoyl-CoA hydratase / 3-hydroxybutyryl-CoA epimerase: fadJ; 3-hydroxyacyl-CoA dehydrogenase / enoyl-CoA hydratase / 3-hydroxybutyryl-CoA epimerase / enoyl-CoA isomerase: fadB.
15) (S)-Hydroxydecanoyl-CoA <=> 3-Oxodecanoyl-CoA. Reaction R04743. No gene is listed for this step.
16) 3-Oxodecanoyl-CoA <=> Octanoyl-CoA + Acetyl-CoA. Octanoyl-CoA + Acetyl-CoA <=> CoA + 3-Oxodecanoyl-CoA (R03778, EC 2.3.1.16). Catalysed by acetyl-CoA acyltransferase: fadA, fadI.
17) Octanoyl-CoA <=> trans-Oct-2-enoyl-CoA. Octanoyl-CoA + FAD <=> trans-Oct-2-enoyl-CoA + FADH2 (R03777, EC 1.3.99.-). Catalysed by acyl-CoA dehydrogenase: fadE.
18) trans-Oct-2-enoyl-CoA <=> (S)-3-Hydroxyoctanoyl-CoA. (S)-3-Hydroxyoctanoyl-CoA <=> trans-Oct-2-enoyl-CoA + H2O (R04746, EC 4.2.1.17). Catalysed by enoyl-CoA hydratase: LH86_15470; 3-hydroxyacyl-CoA dehydrogenase / enoyl-CoA hydratase / 3-hydroxybutyryl-CoA epimerase: fadJ; 3-hydroxyacyl-CoA dehydrogenase / enoyl-CoA hydratase / 3-hydroxybutyryl-CoA epimerase / enoyl-CoA isomerase: fadB.
19) (S)-3-Hydroxyoctanoyl-CoA <=> 3-Oxooctanoyl-CoA. (S)-3-Hydroxyoctanoyl-CoA + NAD+ <=> 3-Oxooctanoyl-CoA + NADH + H+ (R04745, EC 1.1.1.35). Catalysed by 3-hydroxyacyl-CoA dehydrogenase / enoyl-CoA hydratase / 3-hydroxybutyryl-CoA epimerase: fadJ; 3-hydroxyacyl-CoA dehydrogenase / enoyl-CoA hydratase / 3-hydroxybutyryl-CoA epimerase / enoyl-CoA isomerase: fadB.
20) 3-Oxooctanoyl-CoA <=> Hexanoyl-CoA + Acetyl-CoA. Hexanoyl-CoA + Acetyl-CoA <=> CoA + 3-Oxooctanoyl-CoA (R04747, EC 2.3.1.16). Catalysed by acetyl-CoA acyltransferase: fadA, fadI.
21) Hexanoyl-CoA <=> trans-Hex-2-enoyl-CoA. Hexanoyl-CoA + FAD <=> trans-Hex-2-enoyl-CoA + FADH2 (R04751, EC 1.3.99.-). Catalysed by acyl-CoA dehydrogenase: fadE.
22) trans-Hex-2-enoyl-CoA <=> (S)-Hydroxyhexanoyl-CoA. (S)-Hydroxyhexanoyl-CoA <=> trans-Hex-2-enoyl-CoA + H2O (R04749, EC 4.2.1.17). Catalysed by enoyl-CoA hydratase: LH86_15470; 3-hydroxyacyl-CoA dehydrogenase / enoyl-CoA hydratase / 3-hydroxybutyryl-CoA epimerase: fadJ; 3-hydroxyacyl-CoA dehydrogenase / enoyl-CoA hydratase / 3-hydroxybutyryl-CoA epimerase / enoyl-CoA isomerase: fadB.
23) (S)-Hydroxyhexanoyl-CoA <=> 3-Oxohexanoyl-CoA. (S)-Hydroxyhexanoyl-CoA + NAD+ <=> 3-Oxohexanoyl-CoA + NADH + H+ (R04748, EC 1.1.1.35). Catalysed by 3-hydroxyacyl-CoA dehydrogenase / enoyl-CoA hydratase / 3-hydroxybutyryl-CoA epimerase: fadJ; 3-hydroxyacyl-CoA dehydrogenase / enoyl-CoA hydratase / 3-hydroxybutyryl-CoA epimerase / enoyl-CoA isomerase: fadB.
24) 3-Oxohexanoyl-CoA <=> Butanoyl-CoA + Acetyl-CoA. Acetyl-CoA + Butanoyl-CoA <=> CoA + 3-Oxohexanoyl-CoA (R01177, EC 2.3.1.16). Catalysed by acetyl-CoA acyltransferase: fadA, fadI.
25) Butanoyl-CoA <=> Crotonoyl-CoA. Butanoyl-CoA + FAD <=> FADH2 + Crotonoyl-CoA (R01175, EC 1.3.99.-). Catalysed by acyl-CoA dehydrogenase: fadE.
26) Crotonoyl-CoA <=> (S)-3-Hydroxybutanoyl-CoA. (S)-3-Hydroxybutanoyl-CoA <=> Crotonoyl-CoA + H2O (R03026, EC 4.2.1.17). Catalysed by enoyl-CoA hydratase: LH86_15470; 3-hydroxyacyl-CoA dehydrogenase / enoyl-CoA hydratase / 3-hydroxybutyryl-CoA epimerase: fadJ; 3-hydroxyacyl-CoA dehydrogenase / enoyl-CoA hydratase / 3-hydroxybutyryl-CoA epimerase / enoyl-CoA isomerase: fadB.
27) (S)-3-Hydroxybutanoyl-CoA <=> Acetoacetyl-CoA. (S)-3-Hydroxybutanoyl-CoA + NAD+ <=> Acetoacetyl-CoA + NADH + H+ (R01975, EC 1.1.1.35). Catalysed by 3-hydroxyacyl-CoA dehydrogenase / enoyl-CoA hydratase / 3-hydroxybutyryl-CoA epimerase: fadJ; 3-hydroxyacyl-CoA dehydrogenase / enoyl-CoA hydratase / 3-hydroxybutyryl-CoA epimerase / enoyl-CoA isomerase: fadB.
28) Acetoacetyl-CoA <=> Acetyl-CoA. 2 Acetyl-CoA <=> CoA + Acetoacetyl-CoA (R00238, EC 2.3.1.16). Catalysed by acetyl-CoA acyltransferase: fadA, fadI.

Reaction sequence 3 (genes listed for only part of it):
1) GTP <=> Formamidopyrimidine nucleoside triphosphate. GTP + H2O <=> Formamidopyrimidine nucleoside triphosphate (R00428, EC 3.5.4.16). Catalysed by GTP cyclohydrolase IA: folE (LH86_19765); GTP cyclohydrolase IB: LH86_12500.
2) Formamidopyrimidine nucleoside triphosphate <=> 2,5-Diaminopyrimidine nucleoside triphosphate. Formamidopyrimidine nucleoside triphosphate + H2O <=> 2,5-Diaminopyrimidine nucleoside triphosphate + Formate (R05046, EC 3.5.4.16). Catalysed by GTP cyclohydrolase IA: folE; GTP cyclohydrolase IB: LH86_12500.
3) 2,5-Diaminopyrimidine nucleoside triphosphate <=> 2,5-Diamino-6-(5'-triphosphoryl-3',4'-trihydroxy-2'-oxopentyl)-amino-4-oxopyrimidine (R05048, EC 3.5.4.16). Catalysed by GTP cyclohydrolase IA: folE; GTP cyclohydrolase IB: LH86_12500.
4) 2,5-Diamino-6-(5'-triphosphoryl-3',4'-trihydroxy-2'-oxopentyl)-amino-4-oxopyrimidine <=> 7,8-Dihydroneopterin 3'-triphosphate. 7,8-Dihydroneopterin 3'-triphosphate + H2O <=> 2,5-Diamino-6-(5'-triphosphoryl-3',4'-trihydroxy-2'-oxopentyl)-amino-4-oxopyrimidine (R04639, EC 3.5.4.16). Catalysed by GTP cyclohydrolase IA: folE; GTP cyclohydrolase IB: LH86_12500.
5) 7,8-Dihydroneopterin 3'-triphosphate <=> Dihydroneopterin phosphate. 7,8-Dihydroneopterin 3'-triphosphate + H2O <=> Dihydroneopterin phosphate + Diphosphate (R04638, EC 3.6.1.67). Catalysed by dihydroneopterin triphosphate diphosphatase: nudB (LH86_18090).
6) Dihydroneopterin phosphate <=> 7,8-Dihydroneopterin. Reaction R04621. No gene is listed for this step.
  Alternative to steps 5-6: 7,8-Dihydroneopterin 3'-triphosphate <=> 7,8-Dihydroneopterin. 7,8-Dihydroneopterin 3'-triphosphate + 3 H2O <=> 7,8-Dihydroneopterin + 3 Orthophosphate (R04620, EC 3.1.3.1). Catalysed by alkaline phosphatase: LH86_10050.
7) 7,8-Dihydroneopterin <=> 6-(Hydroxymethyl)-7,8-dihydropterin. 7,8-Dihydroneopterin <=> Glycolaldehyde + 6-(Hydroxymethyl)-7,8-dihydropterin (R03504, EC 4.1.2.25). Catalysed by 7,8-dihydroneopterin aldolase/epimerase/oxygenase: folB (LH86_08375).
8) 6-(Hydroxymethyl)-7,8-dihydropterin <=> 6-Hydroxymethyl-7,8-dihydropterin diphosphate. ATP + 6-(Hydroxymethyl)-7,8-dihydropterin <=> AMP + 6-Hydroxymethyl-7,8-dihydropterin diphosphate (R03503, EC 2.7.6.3). Catalysed by 2-amino-4-hydroxy-6-hydroxymethyldihydropteridine diphosphokinase: LH86_09205.
9) From the product of step 7: 6-(Hydroxymethyl)-7,8-dihydropterin <=> Dihydropteroate. 6-(Hydroxymethyl)-7,8-dihydropterin + 4-Aminobenzoate <=> Dihydropteroate + H2O (R03066, EC 2.5.1.15). Catalysed by dihydropteroate synthase: folP (LH86_02785).
10) From the product of step 8: 6-Hydroxymethyl-7,8-dihydropterin diphosphate <=> Dihydropteroate. 6-Hydroxymethyl-7,8-dihydropterin diphosphate + 4-Aminobenzoate <=> Diphosphate + Dihydropteroate (R03067, EC 2.5.1.15). Catalysed by dihydropteroate synthase: folP.
11) Dihydropteroate <=> Dihydrofolate. ATP + Dihydropteroate + L-Glutamate <=> ADP + Orthophosphate + Dihydrofolate (R02237, EC 6.3.2.12, 6.3.2.17). Catalysed by dihydrofolate synthase / folylpolyglutamate synthase: LH86_11515, LH86_20385.
12) Dihydrofolate <=> Tetrahydrofolate. Tetrahydrofolate + NAD+ <=> Dihydrofolate + NADH + H+ (R00936, EC 1.5.1.3). Catalysed by dihydrofolate reductase: folA (LH86_08825); dihydromonapterin reductase / dihydrofolate reductase: LH86_14390. Alternatively: Tetrahydrofolate + NADP+ <=> Dihydrofolate + NADPH + H+ (R00939, EC 1.5.1.3). Catalysed by dihydrofolate reductase: folA; dihydromonapterin reductase / dihydrofolate reductase: LH86_14390.

Reaction sequence 4:
1) Acetyl-CoA + Oxaloacetate <=> Citrate. Citrate + CoA <=> Acetyl-CoA + H2O + Oxaloacetate (R00351, EC 2.3.3.1). Catalysed by citrate synthase: gltA (LH86_11095).
2) Citrate <=> Isocitrate. Citrate <=> cis-Aconitate + H2O (R01325, EC 4.2.1.3). Catalysed by aconitate hydratase: LH86_16940; aconitate hydratase 2 / 2-methylisocitrate dehydratase: LH86_09135. Then: Isocitrate <=> cis-Aconitate + H2O (R01900, EC 4.2.1.3). Catalysed by aconitate hydratase: LH86_16940; aconitate hydratase 2 / 2-methylisocitrate dehydratase: LH86_09135. Alternatively: Citrate <=> Isocitrate (R01324, EC 4.2.1.3). Catalysed by aconitate hydratase: LH86_16940; aconitate hydratase 2 / 2-methylisocitrate dehydratase: LH86_09135.
3) Isocitrate <=> 2-Oxoglutarate. Isocitrate + NADP+ <=> Oxalosuccinate + NADPH + H+ (R01899, EC 1.1.1.42). Catalysed by isocitrate dehydrogenase: LH86_13335. Then: Oxalosuccinate <=> 2-Oxoglutarate + CO2 (R00268, EC 1.1.1.42). Catalysed by isocitrate dehydrogenase: LH86_13335. Alternatively: Isocitrate + NADP+ <=> 2-Oxoglutarate + CO2 + NADPH + H+ (R00267, EC 1.1.1.42). Catalysed by isocitrate dehydrogenase: LH86_13335.
4) 2-Oxoglutarate + Enzyme N6-(lipoyl)lysine => [Dihydrolipoyllysine-residue succinyltransferase] S-succinyldihydrolipoyllysine. 2-Oxoglutarate + Thiamin diphosphate <=> 3-Carboxy-1-hydroxypropyl-ThPP + CO2 (R00621, EC 1.2.4.2). Catalysed by 2-oxoglutarate dehydrogenase E1 component: LH86_11120. Then: 3-Carboxy-1-hydroxypropyl-ThPP + Enzyme N6-(lipoyl)lysine <=> [Dihydrolipoyllysine-residue succinyltransferase] S-succinyldihydrolipoyllysine + Thiamin diphosphate (R03316, EC 1.2.4.2). Catalysed by 2-oxoglutarate dehydrogenase E1 component: LH86_11120. Alternatively: 2-Oxoglutarate + Enzyme N6-(lipoyl)lysine <=> [Dihydrolipoyllysine-residue succinyltransferase] S-succinyldihydrolipoyllysine + CO2 (R01700, EC 1.2.4.2). Catalysed by 2-oxoglutarate dehydrogenase E1 component: LH86_11120.
5) [Dihydrolipoyllysine-residue succinyltransferase] S-succinyldihydrolipoyllysine => Succinyl-CoA + Enzyme N6-(dihydrolipoyl)lysine. Succinyl-CoA + Enzyme N6-(dihydrolipoyl)lysine <=> CoA + [Dihydrolipoyllysine-residue succinyltransferase] S-succinyldihydrolipoyllysine (R02570, EC 2.3.1.61). Catalysed by 2-oxoglutarate dehydrogenase E2 component (dihydrolipoamide succinyltransferase): LH86_11125.
6) Enzyme N6-(dihydrolipoyl)lysine <=> Enzyme N6-(lipoyl)lysine. Enzyme N6-(dihydrolipoyl)lysine + NAD+ <=> Enzyme N6-(lipoyl)lysine + NADH + H+ (R07618, EC 1.8.1.4). Catalysed by dihydrolipoyl dehydrogenase: LH86_09125.
7) Succinyl-CoA <=> Succinate. ATP + Succinate + CoA <=> ADP + Orthophosphate + Succinyl-CoA (R00405, EC 6.2.1.5). Catalysed by succinyl-CoA synthetase alpha subunit: LH86_11135; succinyl-CoA synthetase beta subunit: sucC (LH86_11130).
8) Succinate <=> Fumarate. Quinone + Succinate <=> Hydroquinone + Fumarate (R02164, EC 1.3.5.1). Catalysed by succinate dehydrogenase flavoprotein subunit: sdhA (LH86_11110); succinate dehydrogenase iron-sulfur subunit: sdhB (LH86_11115); succinate dehydrogenase cytochrome b subunit: sdhC (LH86_11100); succinate dehydrogenase membrane anchor subunit: sdhD (LH86_11105); succinate dehydrogenase flavoprotein subunit: LH86_07245; succinate dehydrogenase iron-sulfur subunit: LH86_07240; succinate dehydrogenase subunit C: LH86_07235; succinate dehydrogenase subunit D: LH86_07230.
9) Fumarate <=> (S)-Malate. (S)-Malate <=> Fumarate + H2O (R01082, EC 4.2.1.2). Catalysed by fumarate hydratase D: LH86_13410; fumarate hydratase, class I: LH86_09885, LH86_14365; fumarate hydratase, class II: fumC (LH86_14370).
10) (S)-Malate <=> Oxaloacetate. (S)-Malate + NAD+ <=> Oxaloacetate + NADH + H+ (R00342, EC 1.1.1.37). Catalysed by malate dehydrogenase: LH86_03030. Alternatively: (S)-Malate + Quinone <=> Oxaloacetate + Hydroquinone (R00361, EC 1.1.5.4). Catalysed by malate dehydrogenase (quinone): LH86_17570.

Reaction sequence 5:
1) 5-Phospho-alpha-D-ribose 1-diphosphate + L-Glutamine <=> 5-Phosphoribosylamine. 5-Phosphoribosylamine + Diphosphate + L-Glutamate <=> L-Glutamine + 5-Phospho-alpha-D-ribose 1-diphosphate + H2O (R01072, EC 2.4.2.14). Catalysed by amidophosphoribosyltransferase: LH86_20370.
2) 5-Phosphoribosylamine <=> 5'-Phosphoribosylglycinamide. ATP + 5-Phosphoribosylamine + Glycine <=> ADP + Orthophosphate + 5'-Phosphoribosylglycinamide (R04144, EC 6.3.4.13). Catalysed by phosphoribosylamine---glycine ligase: LH86_06430.
3) 5'-Phosphoribosylglycinamide <=> 5'-Phosphoribosyl-N-formylglycinamide. 10-Formyltetrahydrofolate + 5'-Phosphoribosylglycinamide <=> Tetrahydrofolate + 5'-Phosphoribosyl-N-formylglycinamide (R04325, EC 2.1.2.2). Catalysed by phosphoribosylglycinamide formyltransferase 1: purN (LH86_21515). Alternatively: Formate + ATP + 5'-Phosphoribosylglycinamide <=> ADP + Orthophosphate + 5'-Phosphoribosyl-N-formylglycinamide (R06974, EC 6.3.1.21). Catalysed by phosphoribosylglycinamide formyltransferase 2: LH86_18005.
4) 5'-Phosphoribosyl-N-formylglycinamide <=> 2-(Formamido)-N1-(5'-phosphoribosyl)acetamidine. ATP + 5'-Phosphoribosyl-N-formylglycinamide + L-Glutamine + H2O <=> ADP + Orthophosphate + 2-(Formamido)-N1-(5'-phosphoribosyl)acetamidine + L-Glutamate (R04463, EC 6.3.5.3). Catalysed by phosphoribosylformylglycinamidine synthase: LH86_21885.
5) 2-(Formamido)-N1-(5'-phosphoribosyl)acetamidine <=> Aminoimidazole ribotide. ATP + 2-(Formamido)-N1-(5'-phosphoribosyl)acetamidine <=> ADP + Orthophosphate + Aminoimidazole ribotide (R04208, EC 6.3.3.1). Catalysed by phosphoribosylformylglycinamidine cyclo-ligase: LH86_21510.
6) Aminoimidazole ribotide <=> 5-Carboxyamino-1-(5-phospho-D-ribosyl)imidazole. ATP + Aminoimidazole ribotide + HCO3- <=> ADP + Orthophosphate + 5-Carboxyamino-1-(5-phospho-D-ribosyl)imidazole (R07404, EC 6.3.4.18). Catalysed by 5-(carboxyamino)imidazole ribonucleotide synthase: LH86_21100.
7) 5-Carboxyamino-1-(5-phospho-D-ribosyl)imidazole <=> 1-(5-Phospho-D-ribosyl)-5-amino-4-imidazolecarboxylate (R07405, EC 5.4.99.18). Catalysed by 5-(carboxyamino)imidazole ribonucleotide mutase: purE (LH86_21095).
8) 1-(5-Phospho-D-ribosyl)-5-amino-4-imidazolecarboxylate <=> 1-(5'-Phosphoribosyl)-5-amino-4-(N-succinocarboxamide)-imidazole. ATP + 1-(5-Phospho-D-ribosyl)-5-amino-4-imidazolecarboxylate + L-Aspartate <=> ADP + Orthophosphate + 1-(5'-Phosphoribosyl)-5-amino-4-(N-succinocarboxamide)-imidazole (R04591, EC 6.3.2.6). Catalysed by phosphoribosylaminoimidazole-succinocarboxamide synthase: LH86_21005.
9) 1-(5'-Phosphoribosyl)-5-amino-4-(N-succinocarboxamide)-imidazole <=> 1-(5'-Phosphoribosyl)-5-amino-4-imidazolecarboxamide. 1-(5'-Phosphoribosyl)-5-amino-4-(N-succinocarboxamide)-imidazole <=> Fumarate + 1-(5'-Phosphoribosyl)-5-amino-4-imidazolecarboxamide (R04559, EC 4.3.2.2). Catalysed by adenylosuccinate lyase: LH86_13305.
10) 1-(5'-Phosphoribosyl)-5-amino-4-imidazolecarboxamide <=> 1-(5'-Phosphoribosyl)-5-formamido-4-imidazolecarboxamide. 10-Formyltetrahydrofolate + 1-(5'-Phosphoribosyl)-5-amino-4-imidazolecarboxamide <=> Tetrahydrofolate + 1-(5'-Phosphoribosyl)-5-formamido-4-imidazolecarboxamide (R04560, EC 2.1.2.3). Catalysed by phosphoribosylaminoimidazolecarboxamide formyltransferase / IMP cyclohydrolase: purH (LH86_06435).
11) 1-(5'-Phosphoribosyl)-5-formamido-4-imidazolecarboxamide <=> IMP. IMP + H2O <=> 1-(5'-Phosphoribosyl)-5-formamido-4-imidazolecarboxamide (R01127, EC 3.5.4.10). Catalysed by phosphoribosylaminoimidazolecarboxamide formyltransferase / IMP cyclohydrolase: purH.

Reaction sequence 6:
1) beta-D-Glucose 6-phosphate <=> D-Glucono-1,5-lactone 6-phosphate. beta-D-Glucose 6-phosphate + NADP+ <=> D-Glucono-1,5-lactone 6-phosphate + NADPH + H+ (R02736, EC 1.1.1.363, 1.1.1.49). Catalysed by glucose-6-phosphate 1-dehydrogenase: LH86_18020. Alternatively: beta-D-Glucose 6-phosphate + NAD+ <=> D-Glucono-1,5-lactone 6-phosphate + NADH + H+ (R10907, EC 1.1.1.363). Catalysed by glucose-6-phosphate 1-dehydrogenase: LH86_18020.

The pathway described above: Metabolic pathways - Cedecea neteri ND14a
KEGG pathway cen01100
Class: Pathway map
